One subsystem of model_synecho (BioSystemsUM/biomeneco), a genome-scale metabolic model of an organism or community that the file does not name: 5 reactions and 2 genes.

reaction | equation | compartment | EC | gene rule | PMID
Coniferyl alcohol => Guaiacyl lignin | Coniferyl alcohol => Guaiacyl lignin + H+ | cytoplasmic | 1.11.1.21, 1.11.1.7 | WP_020861737.1 | -
4-Coumaryl alcohol => p-Hydroxyphenyl lignin | 4-Coumaryl alcohol => p-Hydroxyphenyl lignin + H+ | cytoplasmic | 1.11.1.21, 1.11.1.7 | WP_020861737.1 | -
5-Hydroxyconiferyl alcohol => 5-Hydroxy-guaiacyl lignin | 5-Hydroxyconiferyl alcohol => 5-Hydroxy-guaiacyl lignin + H+ | cytoplasmic | 1.11.1.21, 1.11.1.7 | WP_020861737.1 | -
Sinapyl alcohol => Syringyl lignin | Sinapyl alcohol => Syringyl lignin + H+ | cytoplasmic | 1.11.1.21, 1.11.1.7 | WP_020861737.1 | -
ATP + 4-Coumarate + CoA => AMP + Diphosphate + p-Coumaroyl-CoA | CoA + ATP + 4-Coumarate => Diphosphate + AMP + p-Coumaroyl-CoA | cytoplasmic | 1.1.1.299, 1.1.1.37 | WP_010873697.1 | -

Genes: WP_020861737.1, WP_010873697.1

Subsystem: Phenylpropanoid biosynthesis